Stanieria-Cyanosphaera (paromita98/RECONSTRUCTION-OF-GENOME-SCALE-METABOLIC-MODEL): pyrimidine ribonucleosides salvage I
Organism: Stanieria cyanosphaera
22 reactions.

- ATP + Cytidine -> H+ + ADP + CMP in the cytosol. ATP:cytidine 5'-phosphotransferase (EC 2.7.1.48), no gene assigned.
- UTP + Cytidine -> H+ + UDP + CMP in the cytosol. UTP:cytidine 5'-phosphotransferase (EC 2.7.1.48), no gene assigned.
- GTP + Cytidine -> H+ + GDP + CMP in the cytosol. GTP:cytidine 5'-phosphotransferase (EC 2.7.1.48), no gene assigned.
- Cytidine + ITP -> H+ + CMP + IDP in the cytosol. ITP:cytidine 5'-phosphotransferase (EC 2.7.1.48), no gene assigned.
- Cytidine + dATP -> H+ + CMP + dADP in the cytosol. dATP:cytidine 5'-phosphotransferase (EC 2.7.1.48), no gene assigned.
- H2O + H+ + Cytidine -> NH3 + Uridine in the cytosol. Cytidine aminohydrolase (EC 3.5.4.5, 3.5.4.14), no gene assigned.
- ATP + Uridine -> H+ + ADP + UMP in the cytosol. ATP:uridine 5'-phosphotransferase (EC 2.7.1.48), no gene assigned.
- UTP + Uridine -> H+ + UDP + UMP in the cytosol. UTP:uridine 5'-phosphotransferase (EC 2.7.1.48), no gene assigned.
- GTP + Uridine -> H+ + UMP + GDP in the cytosol. GTP:uridine 5'-phosphotransferase (EC 2.7.1.48), no gene assigned.
- ITP + Uridine -> H+ + UMP + IDP in the cytosol. ITP:uridine 5'-phosphotransferase (EC 2.7.1.48), no gene assigned.
- Uridine + dATP -> H+ + UMP + dADP in the cytosol. dATP:uridine 5'-phosphotransferase (EC 2.7.1.48), no gene assigned.
- Uridine + dGTP -> H+ + UMP + dGDP in the cytosol. dGTP:uridine 5'-phosphotransferase (EC 2.7.1.48), no gene assigned.
- Uridine + TTP -> H+ + UMP + dTDP in the cytosol. dTTP:uridine 5'-phosphotransferase (EC 2.7.1.48), no gene assigned.
- Uridine + dCTP -> H+ + UMP + dCDP in the cytosol. dCTP:uridine 5'-phosphotransferase (EC 2.7.1.48), no gene assigned.
- Uridine + dUTP -> H+ + UMP + dUDP in the cytosol. dUTP:uridine 5'-phosphotransferase (EC 2.7.1.48), no gene assigned.
- Cytidine + dGTP -> H+ + CMP + dGDP in the cytosol. dGTP:cytidine 5'-phosphotransferase (EC 2.7.1.48), no gene assigned.
- Cytidine + TTP -> H+ + CMP + dTDP in the cytosol. dTTP:cytidine 5'-phosphotransferase (EC 2.7.1.48), no gene assigned.
- Cytidine + dCTP -> H+ + CMP + dCDP in the cytosol. dCTP:cytidine 5'-phosphotransferase (EC 2.7.1.48), no gene assigned.
- Cytidine + dUTP -> H+ + CMP + dUDP in the cytosol. dUTP:cytidine 5'-phosphotransferase (EC 2.7.1.48), no gene assigned.
- H2O + H+ + Deoxycytidine -> NH3 + Deoxyuridine in the cytosol. Deoxycytidine aminohydrolase (EC 3.5.4.5, 3.5.4.14), no gene assigned.
- H2O + H+ + 5'-Deoxy-5-fluorocytidine -> NH3 + Doxifluridine in the cytosol. 5'-deoxy-5-fluorocytidine aminohydrolase (EC 3.5.4.5, 3.5.4.14), no gene assigned.
- ATP + 5-Fluorouridine -> ADP + 5-Fluorouridine monophosphate in the cytosol. ATP:5-fluorouridine 5'-phosphotransferase (EC 2.7.1.48), no gene assigned.